Sulfur metabolism in Streptococcus agalactiae FSL S3 128
Subsystem of AGORA2 Streptococcus agalactiae FSL S3 128, a genome-scale metabolic model of Streptococcus agalactiae FSL S3 128, version 2.01. It holds 5 reactions and 10 genes.

reaction | equation | compartment | EC | gene rule | PMID
S-Alkyl-L-cysteine S-oxide alkyl-sulfenate-lyase | S-Alkyl-L-cysteine S-oxide <=> 2-aminoacrylic acid + Alkyl sulfenate | cytosol | - | SAG0033_RS0102805 or WP_000568321.1 | -
thiol-containing-reductant:hydroperoxide oxidoreductase | 2 Aryl thiol + Hydroperoxide <=> Water + alcohol + Oxidized thiol-containing reductant (R-S-S-R) | cytosol | - | ahpC | -
2-mercaptoethanesulfonate,acetoacetate:NADP+ oxidoreductase | Acetoacetate + Coenzyme M + Nicotinamide adenine dinucleotide phosphate <=> Carbon dioxide + Nicotinamide adenine dinucleotide phosphate - reduced + 2-(2-Oxopropylthio)ethanesulfonate | cytosol | - | WP_000272352.1 | -
Thioredoxin reductase (EC 1.8.1.9) | proton + Nicotinamide adenine dinucleotide phosphate - reduced + Oxidized thioredoxin <=> Nicotinamide adenine dinucleotide phosphate + Reduced thioredoxin | cytosol | 1.8.1.9 | SAG0033_RS0104785 or SAG0033_RS0109220 | -
Thiosulfate thiol sulfurtransferase | 2 Reduced glutathione + thiosulfate(2-) <=> Oxidized glutathione + Hydrogen sulfide + Sulfite | cytosol | - | SAG0033_RS0108570 or WP_000639602.1 or WP_017767285.1 or WP_000863499.1 | -

Genes: SAG0033_RS0102805, WP_000568321.1, ahpC, WP_000272352.1, SAG0033_RS0104785, SAG0033_RS0109220, SAG0033_RS0108570, WP_000639602.1, WP_017767285.1, WP_000863499.1